Cardiolipin Biosynthesis CL(14:0/16:0/i-18:0/i-18:0) (SMP0200060)

Organism: Homo sapiens
Category: Metabolite Pathway / Metabolic

Description:
Cardiolipin (CL) is an important component of the inner mitochondrial membrane where it constitutes about 20% of the total lipid composition. It is essential for the optimal function of numerous enzymes that are involved in mitochondrial energy metabolism (Wikipedia). Cardiolipin biosynthesis occurs mainly in the mitochondria, but there also exists an alternative synthesis route for CDP-diacylglycerol that takes place in the endoplasmic reticulum. This second route may supplement this pathway. All membrane-localized enzymes are coloured dark green in the image. First, dihydroxyacetone phosphate (or glycerone phosphate) from glycolysis is used by the cytosolic enzyme glycerol-3-phosphate dehydrogenase [NAD(+)] to synthesize sn-glycerol 3-phosphate. Second, the mitochondrial outer membrane enzyme glycerol-3-phosphate acyltransferase esterifies an acyl-group to the sn-1 position of sn-glycerol 3-phosphate to form 1-acyl-sn-glycerol 3-phosphate (lysophosphatidic acid or LPA). Third, the enzyme 1-acyl-sn-glycerol-3-phosphate acyltransferase converts LPA into phosphatidic acid (PA or 1,2-diacyl-sn-glycerol 3-phosphate) by esterifying an acyl-group to the sn-2 position of the glycerol backbone. PA is then transferred to the inner mitochondrial membrane to continue cardiolipin synthesis. Fourth, magnesium-dependent phosphatidate cytidylyltransferase catalyzes the conversion of PA into CDP-diacylglycerol. Fifth, CDP-diacylglycerol--glycerol-3-phosphate 3-phosphatidyltransferase synthesizes phosphatidylglycerophosphate (PGP). Sixth, phosphatidylglycerophosphatase and protein-tyrosine phosphatase dephosphorylates PGP to form phosphatidylglycerol (PG). Last, cardiolipin synthase catalyzes the synthesis of cardiolipin by transferring a phosphatidyl group from a second CDP-diacylglycerol to PG. It requires a divalent metal cation cofactor.

Reactions among these elements:
1. Dihydroxyacetone phosphate + NADH => Glycerol 3-phosphate + NAD; enzyme: Glycerol-3-phosphate dehydrogenase [NAD(+)], cytoplasmic (GPD1)
2. CDP-DG(14:0/16:0) + Glycerol 3-phosphate => PGP(14:0/16:0) + Cytidine monophosphate; enzyme: CDP-diacylglycerol--glycerol-3-phosphate 3-phosphatidyltransferase, mitochondrial
3. Tetradecanoyl-CoA  + Glycerol 3-phosphate => Coenzyme A + LysoPA(14:0/0:0); enzyme: Glycerol-3-phosphate acyltransferase (GPAM), glycerol-3-phosphate acyltransferase

Proteins:
Glycerol-3-phosphate dehydrogenase [NAD(+)], cytoplasmic (GPD1, P21695); 1-Acyl-sn-glycerol-3-phosphate acyltransferase epsilon (AGPAT5, Q9NUQ2); Phosphatidate cytidylyltransferase 2 (CDS2, O95674); CDP-diacylglycerol--glycerol-3-phosphate 3-phosphatidyltransferase, mitochondrial (PGS1, Q32NB8); Phosphatidylglycerophosphatase and protein-tyrosine phosphatase 1 (PTPMT1, Q8WUK0); Cardiolipin synthase (CRLS1, Q9UJA2); Glycerol-3-phosphate acyltransferase

Genes in the diagram:
GPAM

Metabolites:
CDP-DG(14:0/16:0); CDP-DG(i-18:0/i-18:0); Coenzyme A; Cytidine monophosphate; Cytidine triphosphate; Dihydroxyacetone phosphate; Glycerol 3-phosphate; Hydrogen Ion; LysoPA(14:0/0:0); NAD; NADH; PA(14:0/16:0); PG(16:0/16:0); PGP(14:0/16:0); Phosphate; Pyrophosphate; Tetradecanoyl-CoA ; Water

References:
PMID 16678169, PMID 21173190, PMID 22409430, PMID 16460752, PMID 24549054, PMID 7772607, PMID 14702039, PMID 17974005